56957.0 (lanl/friendlyNets): Glycerophospholipid metabolism
Organism: Thermus oshimai
5 reactions and 4 genes.
The model file names no subsystems; reactions are grouped by the subsystem or pathway that their identifiers have in BiGG, VMH, KEGG or MetaCyc, so a group may be only a fragment of its pathway.

1. sn-Glycero-3-phosphocholine glycerophosphohydrolase (rxn00758_c0), EC 3.1.4.2, 3.1.4.46
   Glycerophosphocholine + H2O => Choline + H+ + Glycerol-3-phosphate  (cytosol)
   Genes: AFV77192.1 or AFV77371.1

2. sn-Glycerol-3-phosphate:NADP+ 2-oxidoreductase (rxn00612_c0), EC 1.1.1.94
   NADP + Glycerol-3-phosphate <=> NADPH + H+ + Glycerone-phosphate  (cytosol)
   Genes: AFV75097.1

3. sn-Glycerol-3-phosphate:NAD+ 2-oxidoreductase (rxn00611_c0), EC 1.1.1.8, 1.1.1.94
   NAD + Glycerol-3-phosphate <=> NADH + H+ + Glycerone-phosphate  (cytosol)
   Genes: AFV75097.1

4. sn-Glycerol-3-phosphate:(acceptor) 2-oxidoreductase (rxn00616_c0), EC 1.1.5.3, 1.1.99.5
   FAD + H+ + Glycerol-3-phosphate <=> Glycerone-phosphate + FADH2  (cytosol)
   Genes: AFV75895.1

5. sn-Glycero-3-phosphoethanolamine glycerophosphohydrolase (rxn01073_c0), EC 3.1.4.2, 3.1.4.46
   Glycerophosphoethanolamine + H2O => Aminoethanol + H+ + Glycerol-3-phosphate  (cytosol)
   Genes: AFV77192.1 or AFV77371.1